One subsystem of Stanieria-Cyanosphaera (paromita98/RECONSTRUCTION-OF-GENOME-SCALE-METABOLIC-MODEL), a genome-scale metabolic model of Stanieria cyanosphaera: 11 reactions and 5 genes.

1. Ferrocytochrome-c:oxygen oxidoreductase, EC 1.9.3.1
   4 H+ + O2 + 4 Cytochrome c2+ → 2 H2O + 4 Cytochrome c3+  (cytosol)
   Genes: NC_019748_1_490969_489305 and NC_019748_1_492026_491097

2. Plastoquinol:oxidized-plastocyanin oxidoreductase, EC 7.1.1.6, 1.10.9.1
   Plastoquinol-1 + 2 Oxidized plastocyanin → 2 H+ + 2 Reduced plastocyanin + Plastoquinone-1  (cytosol)
   Genes: NC_019765_1_194104_194634

3. Plastoquinol:oxidized-plastocyanin oxidoreductase, EC 7.1.1.6, 1.10.9.1
   2 Oxidized plastocyanin + Plastoquinol-9 → 2 H+ + 2 Reduced plastocyanin + Plastoquinone A  (cytosol)
   Genes: NC_019765_1_194104_194634

4. plastoquinol-plastocyanin reductase, EC 7.1.1.6, 1.10.9.1
   2 H+ [cytosol] + 2 Oxidized-Plastocyanins [cytosol] + (all-E)-2,3-dimethyl-5-(3,7,11,15,19,23,27,31,35-nonamethyl-2,6,10,14,18,22,26,30,34-hexatricontanonaenyl)-1,4-benzenediol [cytosol] → 4 H+ [extracellular space] + (all-E)-2,3-dimethyl-5-(3,7,11,15,19,23,27,31,35-nonamethyl-2,6,10,14,18,22,26,30,34-hexatricontanonaenyl)-2,5-cyclohexadiene-1-4-dione [cytosol] + 2 Plastocyanin-Reduced [cytosol]
   Genes: NC_019765_1_194104_194634

5. plastoquinol-plastocyanin reductase, EC 7.1.1.6, 1.10.9.1
   2 Oxidized-Plastocyanins + plastoquinol A → 4 H+ + Plastoquinone A + 2 Plastocyanin-Reduced  (cytosol)
   Genes: NC_019765_1_194104_194634

6. fumarate reductase, EC 1.3.5.1
   Fumarate + Menaquinol 8 → Succinate + Menaquinone 8  (cytosol)
   Genes: NC_019748_1_1570805_1570092 and NC_019748_1_2134632_2136218

7. fumarate reductase complex (i.e. FRD, involved in anaerobic respiration, repressed in aerobic respiration), EC 1.3.5.1
   Succinate + Ubiquinone-8 → Fumarate + Ubiquinol-8  (cytosol)
   Genes: NC_019748_1_2134632_2136218

8. fumarate reductase, EC 1.3.5.1
   Fumarate + 2-Demethylmenaquinol 8 → Succinate + 2-Demethylmenaquinone 8  (cytosol)
   Genes: NC_019748_1_1570805_1570092 and NC_019748_1_2134632_2136218

9. Succinic dehydrogenase, EC 1.3.5.1
   Succinate + Ubiquinone-6 → Fumarate + Ubiquinol-6  (cytosol)
   Genes: NC_019748_1_2134632_2136218

10. succinate dehydrogenase (menaquinol 7:0 proton), EC 1.3.5.1
   Fumarate [cytosol] + mql7 [extracellular space] ⇌ Succinate [cytosol] + Menaquinone 7 [extracellular space]
   Genes: NC_019748_1_1570805_1570092 and NC_019748_1_2134632_2136218

11. succinate dehydrogenase (methylmenaquinol 7: 0proton), EC 1.3.5.1
   Fumarate [cytosol] + methymenaquinol 7 [extracellular space] → Succinate [cytosol] + methylmenaquinone 7 [extracellular space]
   Genes: NC_019748_1_1570805_1570092 and NC_019748_1_2134632_2136218

Genes: NC_019748_1_490969_489305, NC_019748_1_492026_491097, NC_019748_1_1570805_1570092, NC_019748_1_2134632_2136218, NC_019765_1_194104_194634

Subsystem: succinate to cytochrome c oxidase via plastocyanin